SRR9206320.asm1 (Gibbons-Lab/2021_microbiome_course_data): Inorganic Ion Transport and Metabolism
Organism: an organism or community that the file does not name
51 reactions and 45 genes.
The model file names no subsystems; reactions are grouped by the subsystem or pathway that their identifiers have in BiGG, VMH, KEGG or MetaCyc, so a group may be only a fragment of its pathway.

reaction | equation | compartment | EC | gene rule | PMID
Calcium / sodium antiporter (1:1) | Calcium [cytosol] + Sodium [periplasm] ⇌ Calcium [periplasm] + Sodium [cytosol] | several | - | k141_94_45 | -
Chloride transport out via proton antiport (2:1) (periplasm) | 2 Chloride [cytosol] + H+ [periplasm] → 2 Chloride [periplasm] + H+ [cytosol] | several | - | k141_148_28 or k141_246_28 | -
Copper (Cu+2) ABC transporter (periplasm) | ATP [cytosol] + Copper [cytosol] + H2O [cytosol] → ADP [cytosol] + Copper [periplasm] + H+ [cytosol] + Phosphate [cytosol] | several | 3.6.3.4 | k141_177_18 or k141_9_69 | -
23dhbsz3  Fe III import | 2-3-dihydroxybenzoylserine trimer-Fe-III [extracellular space] + H+ [periplasm] → 2-3-dihydroxybenzoylserine trimer-Fe-III [periplasm] + H+ [cytosol] | several | - | k141_42_15 | -
23dhbsz3 Fe III transport via ABC system periplasm | ATP [cytosol] + 2-3-dihydroxybenzoylserine trimer-Fe-III [periplasm] + H2O [cytosol] → ADP [cytosol] + 2-3-dihydroxybenzoylserine trimer-Fe-III [cytosol] + H+ [cytosol] + Phosphate [cytosol] | several | - | k141_45_37 | -
Fe3dhbzs3 Fe III reduction and offloading | Flavin adenine dinucleotide reduced + 2 2-3-dihydroxybenzoylserine trimer-Fe-III → 2 2-3-dihydroxybenzoylserine trimer + Flavin adenine dinucleotide oxidized + 2 Fe2+ + 4 H+ | cytosol | - | - | -
23DHBS polymer hydrolase | 2-3-dihydroxybenzoylserine trimer + H2O → 2-3-dihydroxybenzoylserine dimer + 2,3-dihydroxybenzoylserine + H+ | cytosol | - | - | -
23DHBS polymer hydrolase | 2-3-dihydroxybenzoylserine dimer + H2O → 2 2,3-dihydroxybenzoylserine + H+ | cytosol | - | - | -
Ferroxidase | 4 Fe2+ + 4 H+ + O2 → 4 Iron (Fe3+) + 2 H2O | cytosol | 1.16.3.1 | k141_68_3 | -
Iron (II) transport via ABC system (periplasm) | ATP [cytosol] + Fe2+ [periplasm] + H2O [cytosol] → ADP [cytosol] + Fe2+ [cytosol] + H+ [cytosol] + Phosphate [cytosol] | several | - | k141_124_6 or k141_45_37 | -
Iron (II) transport in via proton symport (periplasm) | Fe2+ [periplasm] + H+ [periplasm] → Fe2+ [cytosol] + H+ [cytosol] | several | - | k141_214_5 | -
Iron transport from ferric-dicitrate via ABC system (periplasm) | ATP [cytosol] + Fe(III)dicitrate [periplasm] + H2O [cytosol] → ADP [cytosol] + 2 Citrate [cytosol] + Iron (Fe3+) [cytosol] + H+ [cytosol] + Phosphate [cytosol] | several | - | k141_144_28 or k141_45_37 or (k141_130_12 and k141_45_38) | -
Fe-enterobactin transport via ABC system (periplasm) | ATP [cytosol] + Fe-enterobactin [periplasm] + H2O [cytosol] → ADP [cytosol] + Fe-enterobactin [cytosol] + H+ [cytosol] + Phosphate [cytosol] | several | 3.6.3.34 | k141_45_37 or (k141_45_37 and k141_45_38) | -
Fe-enterobactin reduction (Fe(III)-unloading) | Flavin adenine dinucleotide reduced + 2 Fe-enterobactin → 2 Enterochelin + Flavin adenine dinucleotide oxidized + 2 Fe2+ + 2 H+ | cytosol | - | - | -
Enterochelin transport (secretion periplasm) | Enterochelin [periplasm] + H+ [periplasm] → Enterochelin [extracellular space] + H+ [cytosol] | several | - | - | -
Ferroxidase | 4 Fe2+ + 4 H+ + O2 → 4 Iron (Fe3+) + 2 H2O | periplasm | 1.16.3.1 | - | -
Iron (III) transport via ABC system (periplasm to cytoplasm) | ATP [cytosol] + Iron (Fe3+) [periplasm] + H2O [cytosol] → ADP [cytosol] + Iron (Fe3+) [cytosol] + H+ [cytosol] + Phosphate [cytosol] | several | 3.6.3.30 | k141_144_28 | -
Mercury (Hg+2) ABC transporter (periplasm) | ATP [cytosol] + H2O [cytosol] + Mercury charged 2 [cytosol] → ADP [cytosol] + H+ [cytosol] + Mercury charged 2 [periplasm] + Phosphate [cytosol] | several | - | k141_177_18 | -
Magnesium (+2) transport in via diffusion | Magnesium [periplasm] → Magnesium [cytosol] | several | - | k141_125_8 | -
Magnesium (Mg+2) ABC transporter (ubtake, periplasm) | ATP [cytosol] + H2O [cytosol] + Magnesium [periplasm] → ADP [cytosol] + H+ [cytosol] + Magnesium [cytosol] + Phosphate [cytosol] | several | 3.6.3.2 | k141_125_8 or k141_134_18 | -
Manganese Mn2 transport via ABC system periplasm | ATP [cytosol] + H2O [cytosol] + Manganese [periplasm] → ADP [cytosol] + H+ [cytosol] + Manganese [cytosol] + Phosphate [cytosol] | several | 3.6.3.35 | k141_40_99 or k141_45_37 or (k141_125_47 and k141_130_12) | -
Sodium proton antiporter (H:NA is 2) (periplasm) | 2 H+ [periplasm] + Sodium [cytosol] → 2 H+ [cytosol] + Sodium [periplasm] | several | - | k141_214_13 | -
Sodium transport out via proton antiport (cytoplasm to periplasm) | H+ [periplasm] + Sodium [cytosol] → H+ [cytosol] + Sodium [periplasm] | several | - | k141_223_36 or k141_52_36 or k141_84_70 | -
Ammonia reversible transport (periplasm) | Ammonium [periplasm] ⇌ Ammonium [cytosol] | several | - | k141_16_6 (can also be spontaneous) | -
O2 transport via diffusion (periplasm) | O2 [periplasm] ⇌ O2 [cytosol] | several | - | none (spontaneous) | -
Phosphate reversible transport via symport (periplasm) | H+ [periplasm] + Phosphate [periplasm] → H+ [cytosol] + Phosphate [cytosol] | several | - | k141_171_164 | -
Phosphate export via facillated diffusion (periplasm) | Phosphate [cytosol] → Phosphate [periplasm] | several | - | k141_134_15 | -
Phosphate transport via ABC system (uptake, periplasm) | ATP [cytosol] + H2O [cytosol] + Phosphate [periplasm] → ADP [cytosol] + H+ [cytosol] + 2 Phosphate [cytosol] | several | 3.6.3.27 | k141_255_29 and k141_255_30 and k141_255_31 | -
Salmochelin S4 Fe III transport via ABC system periplasm | ATP [cytosol] + H2O [cytosol] + Salmochelin-S4-Fe-III [periplasm] → ADP [cytosol] + H+ [cytosol] + Phosphate [cytosol] + Salmochelin-S4-Fe-III [cytosol] | several | - | k141_45_37 | -
Salmochelin S4 Fe III reduction Fe III unloading | Flavin adenine dinucleotide reduced + 2 Salmochelin-S4-Fe-III → Flavin adenine dinucleotide oxidized + 2 Fe2+ + 4 H+ + 2 Salmochelin-S4 | cytosol | - | - | -
Salmochelin S4 transport secretion periplasm | H+ [periplasm] + Salmochelin-S4 [periplasm] → H+ [cytosol] + Salmochelin-S4 [extracellular space] | several | - | - | -
Selenite transport via diffusion, cytosol | Selenite [extracellular space] ⇌ Selenite [cytosol] | several | - | - | -
Selenatenate transport via ABC system (periplasm) | ATP [cytosol] + H2O [cytosol] + Selenate [periplasm] → ADP [cytosol] + H+ [cytosol] + Phosphate [cytosol] + Selenate [cytosol] | several | - | k141_15_33 or k141_175_16 or k141_8_8 | -
SELt | Selenate [extracellular space] ⇌ Selenate [cytosol] | several | - | - | -
Selenate transport via proton symport (periplasm) | 2 H+ [periplasm] + Selenate [periplasm] → 2 H+ [cytosol] + Selenate [cytosol] | several | - | k141_15_33 | -
Selenite ABC transporter (periplasm) | ATP [cytosol] + H2O [cytosol] + Selenite [periplasm] → ADP [cytosol] + H+ [cytosol] + Phosphate [cytosol] + Selenite [cytosol] | several | - | k141_15_33 | -
Selenite transport via proton symport (periplasm) | H+ [periplasm] + Selenite [periplasm] → H+ [cytosol] + Selenite [cytosol] | several | - | k141_15_33 | -
Sulfate transport in via proton symport (periplasm to cytoplasm) | H+ [periplasm] + Sulfate [periplasm] → H+ [cytosol] + Sulfate [cytosol] | several | - | k141_40_8 | -
Sulfate transport via ABC system (periplasm) | ATP [cytosol] + H2O [cytosol] + Sulfate [periplasm] → ADP [cytosol] + H+ [cytosol] + Phosphate [cytosol] + Sulfate [cytosol] | several | 3.6.3.25 | k141_15_33 or k141_211_32 or k141_255_30 or k141_42_22 or k141_8_8 | -
Thiosulfate transport via ABC system (periplasm) | ATP [cytosol] + H2O [cytosol] + Thiosulfate [periplasm] → ADP [cytosol] + H+ [cytosol] + Phosphate [cytosol] + Thiosulfate [cytosol] | several | 3.6.3.25 | k141_15_33 or k141_42_22 or k141_8_8 | -
Cadmium (Cd+2) ABC transporter (periplasm) | ATP [cytosol] + Cadmium [cytosol] + H2O [cytosol] → ADP [cytosol] + Cadmium [periplasm] + H+ [cytosol] + Phosphate [cytosol] | several | 3.6.3.3, 3.6.3.46 | k141_177_18 | -
Cadmium (+2) transport in via permease (no H+) | Cadmium [periplasm] → Cadmium [cytosol] | several | - | - | -
Cobalt (Co+2) ABC transporter (periplasm) | ATP [cytosol] + Co2+ [cytosol] + H2O [cytosol] → ADP [cytosol] + Co2+ [periplasm] + H+ [cytosol] + Phosphate [cytosol] | several | - | k141_131_6 or k141_15_33 or k141_177_18 | -
Cobalt II transport via ABC system periplasm I | ATP [cytosol] + Co2+ [periplasm] + H2O [cytosol] → ADP [cytosol] + Co2+ [cytosol] + H+ [cytosol] + Phosphate [cytosol] | several | - | k141_15_33 or k141_42_22 | -
Potassium ABC transporter (periplasm) | ATP [cytosol] + H2O [cytosol] + Potassium [periplasm] → ADP [cytosol] + H+ [cytosol] + Potassium [cytosol] + Phosphate [cytosol] | several | 3.6.3.10, 3.6.3.12 | (k141_140_12 and k141_140_13) or (k141_140_12 and k141_140_13 and k141_140_14) or (k141_140_12 and k141_140_13 and k141_140_14 and k141_140_16) | -
Potassium transport out via proton antiport (periplasm) | H+ [periplasm] + Potassium [cytosol] → H+ [cytosol] + Potassium [periplasm] | several | - | k141_223_36 or k141_30_11 or k141_52_36 or k141_84_70 or (k141_195_59 and k141_195_60) | -
Potassium transport in via proton symport (periplasm) | H+ [periplasm] + Potassium [periplasm] → H+ [cytosol] + Potassium [cytosol] | several | - | k141_148_24 or k141_195_50 or k141_221_36 | -
Nickle (Ni+2) ABC transporter (periplasm) | ATP [cytosol] + H2O [cytosol] + Nickel [cytosol] → ADP [cytosol] + H+ [cytosol] + Nickel [periplasm] + Phosphate [cytosol] | several | 3.6.3.24 | k141_177_18 | -
Nickel transport via ABC system (uptake, periplasm) | ATP [cytosol] + H2O [cytosol] + Nickel [periplasm] → ADP [cytosol] + H+ [cytosol] + Nickel [cytosol] + Phosphate [cytosol] | several | 3.6.3.24 | k141_15_33 or k141_175_16 or k141_177_12 | -
Zinc (Zn+2) ABC transporter, efflux (periplasm) | ATP [cytosol] + H2O [cytosol] + Zinc [cytosol] → ADP [cytosol] + H+ [cytosol] + Phosphate [cytosol] + Zinc [periplasm] | several | 3.6.3.5 | k141_131_6 or k141_177_18 | -
Zinc (Zn+2) transport via ABC system (periplasm) | ATP [cytosol] + H2O [cytosol] + Zinc [periplasm] → ADP [cytosol] + H+ [cytosol] + Phosphate [cytosol] + Zinc [cytosol] | several | 3.6.3.5 | k141_40_99 or (k141_125_47 and k141_130_12) or (k141_125_47 and k141_40_99) | -